Cardiolipin Biosynthesis CL(a-13:0/i-20:0/i-19:0/i-19:0)[rac] (SMP0477521)

Organism: Homo sapiens
Category: Metabolite Pathway / Metabolic

Reactions among these elements:
1. Dihydroxyacetone phosphate + NADH => Glycerol 3-phosphate + NAD; catalysed by Glycerol-3-phosphate dehydrogenase [NAD(+)], cytoplasmic (GPD1)
2. Anteisotridecanoyl-CoA + Glycerol 3-phosphate => Coenzyme A + LysoPA(a-13:0/0:0); catalysed by Glycerol-3-phosphate acyltransferase (GPAM)
3. LysoPA(a-13:0/0:0) + Isoeicosanoyl-CoA => PA(a-13:0/i-20:0) + Coenzyme A; catalysed by 1-Acyl-sn-glycerol-3-phosphate acyltransferase epsilon (AGPAT5)
4. Cytidine triphosphate + PA(a-13:0/i-20:0) => Pyrophosphate + CDP-DG(a-13:0/i-20:0); catalysed by Phosphatidate cytidylyltransferase 2 (CDS2)
5. CDP-DG(a-13:0/i-20:0) + Glycerol 3-phosphate => PGP(a-13:0/i-20:0) + Cytidine monophosphate; catalysed by CDP-diacylglycerol--glycerol-3-phosphate 3-phosphatidyltransferase, mitochondrial (PGS1)

Proteins:
Glycerol-3-phosphate dehydrogenase [NAD(+)], cytoplasmic (GPD1, P21695); 1-Acyl-sn-glycerol-3-phosphate acyltransferase epsilon (AGPAT5, Q9NUQ2); Phosphatidate cytidylyltransferase 2 (CDS2, O95674); CDP-diacylglycerol--glycerol-3-phosphate 3-phosphatidyltransferase, mitochondrial (PGS1, Q32NB8); Phosphatidylglycerophosphatase and protein-tyrosine phosphatase 1 (PTPMT1, Q8WUK0); Cardiolipin synthase (CRLS1, Q9UJA2); Glycerol-3-phosphate acyltransferase

Genes in the diagram:
GPAM

Metabolites:
Anteisotridecanoyl-CoA; CDP-DG(a-13:0/i-20:0); CDP-DG(i-19:0/i-19:0); Coenzyme A; Cytidine monophosphate; Cytidine triphosphate; Dihydroxyacetone phosphate; Glycerol 3-phosphate; Hydrogen Ion; Isoeicosanoyl-CoA; LysoPA(a-13:0/0:0); NAD; NADH; PA(a-13:0/i-20:0); PG(16:0/16:0); PGP(a-13:0/i-20:0); Phosphate; Pyrophosphate; Water

Summary:
Cardiolipin (CL) is an important component of the inner mitochondrial membrane where it constitutes about 20% of the total lipid composition. It is essential for the optimal function of numerous enzymes that are involved in mitochondrial energy metabolism (Wikipedia). Cardiolipin biosynthesis occurs mainly in the mitochondria, but there also exists an alternative synthesis route for CDP-diacylglycerol that takes place in the endoplasmic reticulum. This second route may supplement this pathway. All membrane-localized enzymes are coloured dark green in the image. First, dihydroxyacetone phosphate (or glycerone phosphate) from glycolysis is used by the cytosolic enzyme glycerol-3-phosphate dehydrogenase [NAD(+)] to synthesize sn-glycerol 3-phosphate. Second, the mitochondrial outer membrane enzyme glycerol-3-phosphate acyltransferase esterifies an acyl-group to the sn-1 position of sn-glycerol 3-phosphate to form 1-acyl-sn-glycerol 3-phosphate (lysophosphatidic acid or LPA). Third, the enzyme 1-acyl-sn-glycerol-3-phosphate acyltransferase converts LPA into phosphatidic acid (PA or 1,2-diacyl-sn-glycerol 3-phosphate) by esterifying an acyl-group to the sn-2 position of the glycerol backbone. PA is then transferred to the inner mitochondrial membrane to continue cardiolipin synthesis. Fourth, magnesium-dependent phosphatidate cytidylyltransferase catalyzes the conversion of PA into CDP-diacylglycerol. Fifth, CDP-diacylglycerol--glycerol-3-phosphate 3-phosphatidyltransferase synthesizes phosphatidylglycerophosphate (PGP). Sixth, phosphatidylglycerophosphatase and protein-tyrosine phosphatase dephosphorylates PGP to form phosphatidylglycerol (PG). Last, cardiolipin synthase catalyzes the synthesis of cardiolipin by transferring a phosphatidyl group from a second CDP-diacylglycerol to PG. It requires a divalent metal cation cofactor.

References:
PMID 16678169, PMID 21173190, PMID 22409430, PMID 24549054, PMID 7772607, PMID 14702039, PMID 17974005